Cardiolipin Biosynthesis CL(i-14:0/i-16:0/i-13:0/a-15:0) (SMP0063083, PW064042)

Organism: Homo sapiens
Category: Disease

Description:
Cardiolipin (CL) is an important component of the inner mitochondrial membrane where it constitutes about 20% of the total lipid composition. It is essential for the optimal function of numerous enzymes that are involved in mitochondrial energy metabolism. (Wikipedia) Cardiolipin biosynthesis occurs mainly in the mitochondria, but there also exists an alternative synthesis route for CDP-diacylglycerol that takes place in the endoplasmic reticulum. This second route may supplement this pathway. All membrane-localized enzymes are coloured dark green in the image. First, dihydroxyacetone phosphate (or glycerone phosphate) from glycolysis is used by the cytosolic enzyme glycerol-3-phosphate dehydrogenase [NAD(+)] to synthesize sn-glycerol 3-phosphate. Second, the mitochondrial outer membrane enzyme glycerol-3-phosphate acyltransferase esterifies an acyl-group to the sn-1 position of sn-glycerol 3-phosphate to form 1-acyl-sn-glycerol 3-phosphate (lysophosphatidic acid or LPA). Third, the enzyme 1-acyl-sn-glycerol-3-phosphate acyltransferase converts LPA into phosphatidic acid (PA or 1,2-diacyl-sn-glycerol 3-phosphate) by esterifying an acyl-group to the sn-2 position of the glycerol backbone. PA is then transferred to the inner mitochondrial membrane to continue cardiolipin synthesis. Fourth, magnesium-dependent phosphatidate cytidylyltransferase catalyzes the conversion of PA into CDP-diacylglycerol. Fifth, CDP-diacylglycerol--glycerol-3-phosphate 3-phosphatidyltransferase synthesizes phosphatidylglycerophosphate (PGP). Sixth, phosphatidylglycerophosphatase and protein-tyrosine phosphatase dephosphorylates PGP to form phosphatidylglycerol (PG). Last, cardiolipin synthase catalyzes the synthesis of cardiolipin by transferring a phosphatidyl group from a second CDP-diacylglycerol to PG. It requires a divalent metal cation cofactor. Newly synthesized cardiolipins undergo remodeling, a process carried out by the enzyme tafazzin. A mutated tafazzin gene disrupts this post-synthetic remodeling and causes Barth syndrome (BTHS), an X-linked human disease (PMID: 16973164). BTHS patients seem to lack acyl specificity and consequently, many potential cardiolipin species can exist (PMID: 16226238).

Proteins:
Phosphatidate cytidylyltransferase 2 (CDS2, O95674); Cardiolipin synthase (CRLS1, Q9UJA2); CDP-diacylglycerol--glycerol-3-phosphate 3-phosphatidyltransferase, mitochondrial (PGS1, Q32NB8); Glycerol-3-phosphate acyltransferase 1, mitochondrial (GPAM, Q9HCL2); Glycerol-3-phosphate dehydrogenase [NAD(+)], cytoplasmic (GPD1, P21695); Phosphatidylglycerophosphatase and protein-tyrosine phosphatase 1 (PTPMT1, Q8WUK0); 1-acyl-sn-glycerol-3-phosphate acyltransferase epsilon (AGPAT5, Q9NUQ2)

Metabolites:
CDP-DG(i-13:0/a-15:0); CDP-DG(i-14:0/i-16:0); CL(i-14:0/i-16:0/i-13:0/a-15:0); Coenzyme A; Cytidine monophosphate; Cytidine triphosphate; Dihydroxyacetone phosphate; Glycerol 3-phosphate; Hydrogen Ion; Isohexadecanoyl-CoA; Isotetradecanoyl-CoA; LPA(i-14:0/0:0); NAD; NADH; PA(i-14:0/i-16:0); PG(i-14:0/i-16:0); PGP(i-14:0/i-16:0); Phosphate; Pyrophosphate; Water

Reactions and transport:
1. NADH + Dihydroxyacetone phosphate + Hydrogen Ion => NAD + Glycerol 3-phosphate; catalyst: Glycerol-3-phosphate dehydrogenase [NAD(+)], cytoplasmic (GPD1)
2. Isotetradecanoyl-CoA + Glycerol 3-phosphate => Coenzyme A + LPA(i-14:0/0:0); catalyst: Glycerol-3-phosphate acyltransferase 1, mitochondrial (GPAM)
3. LPA(i-14:0/0:0) + Isohexadecanoyl-CoA => Coenzyme A + PA(i-14:0/i-16:0); catalyst: 1-acyl-sn-glycerol-3-phosphate acyltransferase epsilon (AGPAT5)
4. Cytidine triphosphate + PA(i-14:0/i-16:0) => CDP-DG(i-14:0/i-16:0) + Pyrophosphate; catalyst: Phosphatidate cytidylyltransferase 2 (CDS2); EC 2.7.7.41
5. CDP-DG(i-14:0/i-16:0) + Glycerol 3-phosphate => Cytidine monophosphate + PGP(i-14:0/i-16:0); catalyst: CDP-diacylglycerol--glycerol-3-phosphate 3-phosphatidyltransferase, mitochondrial (PGS1); EC 2.7.8.5
6. Water + PGP(i-14:0/i-16:0) => PG(i-14:0/i-16:0) + Phosphate; catalyst: Phosphatidylglycerophosphatase and protein-tyrosine phosphatase 1 (PTPMT1)
7. PG(i-14:0/i-16:0) + CDP-DG(i-13:0/a-15:0) => Cytidine monophosphate + CL(i-14:0/i-16:0/i-13:0/a-15:0); catalyst: Cardiolipin synthase (CRLS1)

Linked pathways:
Glycolysis via Dihydroxyacetone phosphate

References:
PMID 16678169, PMID 21173190, PMID 22409430, PMID 18238778, PMID 16460752, PMID 24549054, PMID 7772607, PMID 14702039, PMID 17974005